One subsystem of I3M07 (sirno/misosoup), a genome-scale metabolic model of an organism or community that the file does not name: 3 reactions and 2 genes.
The model file names no subsystems; reactions are grouped by the subsystem or pathway that their identifiers have in BiGG, VMH, KEGG or MetaCyc, so a group may be only a fragment of its pathway.

1. Adenylate kinase
   CMP + CTP <=> 2 CDP  (cytosol)
   Genes: SEED_fig_6666666_304750_peg_2033

2. Adenylate kinase
   CTP + DCMP <=> CDP + DCDP  (cytosol)
   Genes: SEED_fig_6666666_304750_peg_2033

3. Sulfate adenylyltransferase, EC 2.7.7.4
   ATP + H+ + Sulfate => Adenosine 5'-phosphosulfate + Diphosphate  (cytosol)
   Genes: SEED_fig_6666666_304750_peg_3441

Genes: SEED_fig_6666666_304750_peg_2033, SEED_fig_6666666_304750_peg_3441

Subsystem: Nucleotides